Reactions with no subsystem in an organism or community that the file does not name
Subsystem of SRR9222232.asm1 (Gibbons-Lab/2021_microbiome_course_data), a genome-scale metabolic model of an organism or community that the file does not name. It holds 36 reactions and 24 genes.

- NADH + Phenylacetaldehyde ⇌ NAD+ + Phenylethyl alcohol in the cytosol. Aryl alcohol dehydrogenase, no gene assigned.
- N6 Acetyl LL 2 6 diaminoheptanedioate + H2O + H+ → LL-2,6-Diaminoheptanedioate + Acetate in the cytosol. Acetyl diaminopimelate deacetylase, encoded by k79_65_62.
- O Acetyl L homoserine + L-Cysteine ⇌ Acetate + L-Cystathionine + H+ in the cytosol. Metb1 (rev), no gene assigned.
- 3'-Phosphoadenylylselenate + Reduced thioredoxin → 2 H+ + Adenosine 3',5'-bisphosphate + Selenite + Oxidized thioredoxin in the cytosol. Phosphoadenylyl selenate reductase  thioredoxin, encoded by k79_111_166 or k79_118_9.
- 5-amino-1-(5-phospho-D-ribosyl)imidazole + ATP + CO2 + H2O → 5-Carboxyamino-1-(5-phospho-D-ribosyl)imidazole + ADP + 2 H+ + Phosphate in the cytosol. Phosphoribosylaminoimidazole carboxylase, encoded by k79_60_66.
- 5-Carboxyamino-1-(5-phospho-D-ribosyl)imidazole → 5-amino-1-(5-phospho-D-ribosyl)imidazole-4-carboxylate in the cytosol. Phosphoribosylaminoimidazole carboxymutase, encoded by k79_60_65.
- ATP + Ammonia + UTP → ADP + CTP + H+ + Phosphate in the cytosol. CTP synthase (NH3), encoded by k79_56_39.
- 0.000223 10-Formyltetrahydrofolate + 0.513689 L-Alanine + 0.000223 S-Adenosyl-L-methionine + 0.295792 L-Arginine + 0.241055 L-Asparagine + 0.241055 L-Aspartate + 54.1248 ATP + 0.005205 Calcium + 0.005205 Chloride + 0.000576 CoA + 0.0001 Co2+ + 0.133508 CTP + 0.000709 Copper + 0.09158 L-Cysteine + 0.026166 DATP + 0.027017 DCTP + 0.027017 DGTP + 0.026166 DTTP + 0.000223 FAD + 0.006715 Fe2+ + 0.007808 Iron (Fe3+) + 0.26316 L-Glutamine + 0.26316 L-Glutamate + 0.612638 Glycine + 0.215096 GTP + 48.6015 H2O + 0.094738 L-Histidine + 0.290529 L-Isoleucine + 0.195193 Potassium + 0.450531 L-Leucine + 0.343161 L-Lysine + 0.153686 L-Methionine + 0.008675 Magnesium + 0.000223 5,10-Methylenetetrahydrofolate + 0.000691 Manganese + 0.0001 Menaquinol 8 + 0.001831 NAD+ + 0.000447 NADP+ + 0.185265 L-Phenylalanine + 0.221055 L-Proline + 0.000223 Pyridoxal 5'-phosphate + 0.000223 Riboflavin C17H20N4O6 + 0.215792 L-Serine + 0.004338 Sulfate + 0.000223 5,6,7,8-Tetrahydrofolate + 0.000223 Thiamine diphosphate + 0.253687 L-Threonine + 0.056843 L-Tryptophan + 0.137896 L-Tyrosine + 0.1 Undecaprenyl-diphospho-N-acetylmuramoyl-(N-acetylglucosamine)-L-ala-D-glu-meso-2,6-diaminopimeloyl-D-ala-D-ala + 0.144104 UTP + 0.423162 L-Valine + 0.000341 Zinc → 53.95 ADP + 53.95 H+ + 53.9457 Phosphate + 0.773903 Diphosphate in the cytosol. Biomass reaction, no gene assigned.
- 1,4-Dihydroxy-2-naphthoate + NAD+ + All-trans-Octaprenyl diphosphate → 2-Demethylmenaquinone 8 + CO2 + NADH + Diphosphate in the cytosol. 1 4 dihydroxy 2 naphthoate octaprenyltransferase, no gene assigned.
- N2-Formyl-N1-(5-phospho-D-ribosyl)glycinamide + 2 H+ + 5,6,7,8-Tetrahydrofolate → N1-(5-Phospho-D-ribosyl)glycinamide + H2O + 5,10-Methenyltetrahydrofolate in the cytosol. FGFT, encoded by k79_60_71.
- Fumarate + H+ + NADH → NAD+ + Succinate in the cytosol. Fumarate reductase NADH, encoded by k79_140_60.
- D-Galactose ⇌ Alpha D galactose in the cytosol. Aldose 1 epimerase, no gene assigned.
- Alpha D galactose + ATP → ADP + Alpha-D-Galactose 1-phosphate + H+ in the cytosol. Galactokinase, encoded by k79_58_50.
- ATP + L-Glutamate + Ammonia → ADP + L-Glutamine + Phosphate in the cytosol. Glutamine synthetase, encoded by k79_65_40.
- ATP + L-Glutamate + TRNA (Glu) → AMP + L-Glutamyl-tRNA(Glu) + Diphosphate in the cytosol. Glutamyl tRNA synthetase, encoded by k79_111_10.
- Glutaredoxin (oxidized) + 2 Reduced glutathione → Glutaredoxin (reduced) + Oxidized glutathione in the cytosol. Glutaredoxin reductase (EC 1.8.4.2), no gene assigned.
- H+ + Bicarbonate ⇌ Carbonic acid in the cytosol. Carboxylic acid dissociation, spontaneous (no gene).
- H2O + 4 Porphobilinogen → 4 H+ + Hydroxymethylbilane + 4 Ammonia in the cytosol. Hydroxymethylbilane synthase, encoded by k79_77_4.
- 2-C-methyl-D-erythritol 2,4-cyclodiphosphate + 2 Reduced ferredoxin + H+ → 2 Oxidized ferredoxin + 1-hydroxy-2-methyl-2-(E)-butenyl 4-diphosphate + H2O in the cytosol. 2C-methyl-D-erythritol 2,4 cyclodiphosphate dehydratase (FRDX), encoded by k79_24_39.
- Hydrogen peroxide + H+ + NADH → 2 H2O + NAD+ in the cytosol. NADH peroxidase (EC 1.11.1.1), encoded by k79_94_1 or (k79_133_23 and k79_46_1).
- 6 Reduced ferredoxin + 7 H+ + Nitrite → 6 Oxidized ferredoxin + 2 H2O + Ammonia in the cytosol. Ferredoxin-Nitrite Reductase, encoded by k79_140_54.
- H+ + NADH + O2 → Hydrogen peroxide + NAD+ in the cytosol. NADH oxidase (EC 1.6.3.1, 1.6.3.3), encoded by k79_111_173 or k79_94_1 or (k79_58_43 and k79_58_44).
- Farnesyl diphosphate + 4 Isopentenyl diphosphate → All-trans-Heptaprenyl diphosphate + 4 Diphosphate in the cytosol. Prenyl transferase, encoded by k79_93_77.
- 3-Phosphohydroxypyruvate + L-Glutamate ⇌ 2-Oxoglutarate + O-Phospho-L-serine in the cytosol. Phosphoserine aminotransferase, encoded by k79_60_74.
- H2O + O-Phospho-L-serine → Phosphate + L-Serine in the cytosol. O-phospho-L-serine phosphohydrolase, no gene assigned.
- L-Threonine → 2-Oxobutanoate + H+ + Ammonia in the cytosol. L-threonine deaminase, encoded by k79_111_15.
- H2O + Urea → CO2 + 2 Ammonia in the cytosol. Urease, no gene assigned.
- 4-Methyl-2-oxopentanoate + L-Tyrosine ⇌ 3-(4-Hydroxyphenyl)pyruvate + L-Leucine in the cytosol. Aromatic amino acid aminotransferase tyrosine, encoded by k79_95_50.
- (S)-3-Methyl-2-oxopentanoate + L-Tyrosine ⇌ 3-(4-Hydroxyphenyl)pyruvate + L-Isoleucine in the cytosol. Aromatic amino acid aminotransferase tyrosine, encoded by k79_95_50.
- Phenylpyruvate + L-Tyrosine ⇌ 3-(4-Hydroxyphenyl)pyruvate + L-Phenylalanine in the cytosol. Aromatic amino acid aminotransferase tyrosine, encoded by k79_95_50.
- Indolepyruvate + L-Tyrosine ⇌ 3-(4-Hydroxyphenyl)pyruvate + L-Tryptophan in the cytosol. Aromatic amino acid aminotransferase tyrosine, encoded by k79_95_50.
- Indolepyruvate + L-Phenylalanine ⇌ Phenylpyruvate + L-Tryptophan in the cytosol. Aromatic amino acid aminotransferase phenylalanine, encoded by k79_95_50.
- 4-Methyl-2-oxopentanoate + L-Phenylalanine ⇌ L-Leucine + Phenylpyruvate in the cytosol. Aromatic amino acid aminotransferase phenylalanine, encoded by k79_95_50.
- 4-Methyl-2-oxopentanoate + L-Tryptophan ⇌ Indolepyruvate + L-Leucine in the cytosol. Aromatic amino acid aminotransferase tryptophan, encoded by k79_95_50.
- (S)-3-Methyl-2-oxopentanoate + L-Tryptophan ⇌ L-Isoleucine + Indolepyruvate in the cytosol. Aromatic amino acid aminotransferase tryptophan, encoded by k79_95_50.
- (S)-3-Methyl-2-oxopentanoate + L-Phenylalanine ⇌ L-Isoleucine + Phenylpyruvate in the cytosol. Aromatic amino acid aminotransferase phenylalanine, encoded by k79_95_50.